A KEGG organism pathway
Organism: Arthrobacter sp. Hiyo4 (Prokaryotes > Bacteria > Actinomycetota > Arthrobacter)
Derived from the reference map by orthology, which does not show that the pathway is active here.

Reaction sequence 1 (genes listed for only part of it)
1) L-Glutamate => 4-Aminobutanoate. Reaction R00261. No gene is listed for this step.
2) 4-Aminobutanoate <=> Succinate semialdehyde. 4-Aminobutanoate + 2-Oxoglutarate <=> Succinate semialdehyde + L-Glutamate (R01648, EC 2.6.1.19). Catalysed by 4-aminobutyrate aminotransferase / (S)-3-amino-2-methylpropionate transaminase / 5-aminovalerate transaminase: AHiyo4_38570.
3) Succinate semialdehyde => Succinate. Succinate semialdehyde + NAD+ + H2O <=> Succinate + NADH + H+ (R00713, EC 1.2.1.16). Catalysed by succinate-semialdehyde dehydrogenase / glutarate-semialdehyde dehydrogenase: AHiyo4_01130, AHiyo4_14120. Alternatively: Succinate semialdehyde + NADP+ + H2O <=> Succinate + NADPH + H+ (R00714, EC 1.2.1.16, 1.2.1.79). Catalysed by succinate-semialdehyde dehydrogenase / glutarate-semialdehyde dehydrogenase: AHiyo4_01130, AHiyo4_14120.

Further reactions
- L-Glutamate <=> Ammonia + 2-Oxoglutarate. L-Glutamate + NADP+ + H2O <=> 2-Oxoglutarate + Ammonia + NADPH + H+ (R00248, EC 1.4.1.13, 1.4.1.4). Catalysed by glutamate dehydrogenase (NADP+): AHiyo4_47680; glutamate synthase (NADPH) small chain: AHiyo4_20920.
- L-Glutamine + 2-Oxoglutarate => L-Glutamate. 2 L-Glutamate + NADP+ <=> L-Glutamine + 2-Oxoglutarate + NADPH + H+ (R00114, EC 1.4.1.13). Catalysed by glutamate synthase (NADPH) small chain: AHiyo4_20920.
- L-Glutamate => L-Glutamine. ATP + L-Glutamate + Ammonia <=> ADP + Orthophosphate + L-Glutamine (R00253, EC 6.3.1.2). Catalysed by glutamine synthetase: AHiyo4_19300, AHiyo4_19370, AHiyo4_45190.
- L-Glutamine => Ammonia + L-Glutamate. L-Glutamine + H2O <=> L-Glutamate + Ammonia (R00256, EC 3.5.1.2, 6.3.5.5). Catalysed by glutaminase: AHiyo4_46460; carbamoyl-phosphate synthase large subunit: AHiyo4_25560; carbamoyl-phosphate synthase small subunit: AHiyo4_25600; phosphoribosylformylglycinamidine synthase subunit PurQ / glutaminase: AHiyo4_05980.
- L-Glutamine => Carbamoyl phosphate. 2 ATP + L-Glutamine + HCO3- + H2O <=> 2 ADP + Orthophosphate + L-Glutamate + Carbamoyl phosphate (R00575, EC 6.3.5.5). Catalysed by carbamoyl-phosphate synthase large subunit: AHiyo4_25560; carbamoyl-phosphate synthase small subunit: AHiyo4_25600.
- L-Glutamine => D-Glucosamine 6-phosphate. L-Glutamine + D-Fructose 6-phosphate <=> L-Glutamate + D-Glucosamine 6-phosphate (R00768, EC 2.6.1.16). Catalysed by glutamine---fructose-6-phosphate transaminase (isomerizing): AHiyo4_35870.
- L-Glutamine => 5-Phosphoribosylamine. 5-Phosphoribosylamine + Diphosphate + L-Glutamate <=> L-Glutamine + 5-Phospho-alpha-D-ribose 1-diphosphate + H2O (R01072, EC 2.4.2.14). Catalysed by amidophosphoribosyltransferase: AHiyo4_46980.
- (S)-1-Pyrroline-5-carboxylate <=> L-Glutamate. (S)-1-Pyrroline-5-carboxylate + NAD+ + 2 H2O <=> L-Glutamate + NADH + H+ (R00707, EC 1.2.1.88). Catalysed by RHH-type transcriptional regulator, proline utilization regulon repressor / proline dehydrogenase / delta 1-pyrroline-5-carboxylate dehydrogenase: AHiyo4_48510.
- (S)-1-Pyrroline-5-carboxylate <=> L-Glutamate. (S)-1-Pyrroline-5-carboxylate + NADP+ + 2 H2O <=> L-Glutamate + NADPH + H+ (R00708, EC 1.2.1.88). Catalysed by RHH-type transcriptional regulator, proline utilization regulon repressor / proline dehydrogenase / delta 1-pyrroline-5-carboxylate dehydrogenase: AHiyo4_48510.
- L-Alanine <=> Pyruvate. L-Alanine + 2-Oxoglutarate <=> Pyruvate + L-Glutamate (R00258, EC 2.6.1.2). Catalysed by alanine-synthesizing transaminase: AHiyo4_34390.
- Pyruvate => L-Alanine. L-Alanine + NAD+ + H2O <=> Pyruvate + Ammonia + NADH + H+ (R00396, EC 1.4.1.1). Catalysed by alanine dehydrogenase: AHiyo4_49990.
- L-Aspartate <=> Oxaloacetate. L-Aspartate + 2-Oxoglutarate <=> Oxaloacetate + L-Glutamate (R00355, EC 2.6.1.1). Catalysed by aspartate aminotransferase: AHiyo4_36900; aspartate aminotransferase: AHiyo4_46670.
- L-Asparagine => L-Aspartate. L-Asparagine + H2O <=> L-Aspartate + Ammonia (R00485, EC 3.5.1.1). Catalysed by L-asparaginase: AHiyo4_01750.
- N6-(1,2-Dicarboxyethyl)-AMP => Fumarate. N6-(1,2-Dicarboxyethyl)-AMP <=> Fumarate + AMP (R01083, EC 4.3.2.2). Catalysed by adenylosuccinate lyase: AHiyo4_50280.
- L-Aspartate => N-Carbamoyl-L-aspartate. Carbamoyl phosphate + L-Aspartate <=> Orthophosphate + N-Carbamoyl-L-aspartate (R01397, EC 2.1.3.2). Catalysed by aspartate carbamoyltransferase catalytic subunit: AHiyo4_25650.
- L-Aspartate => N-(L-Arginino)succinate. ATP + L-Citrulline + L-Aspartate <=> AMP + Diphosphate + N-(L-Arginino)succinate (R01954, EC 6.3.4.5). Catalysed by argininosuccinate synthase: AHiyo4_17970.
- N-(L-Arginino)succinate => Fumarate. N-(L-Arginino)succinate <=> Fumarate + L-Arginine (R01086, EC 4.3.2.1). Catalysed by argininosuccinate lyase: AHiyo4_17980.

Name of this pathway: Alanine, aspartate and glutamate metabolism - Arthrobacter sp. Hiyo4
KEGG pathway arty00250
Class: Metabolism > Amino acid metabolism
